Homo sapiens (matthiaskoenig/sbmlutils): Nucleotides
Organism: Homo sapiens
19 reactions and 64 genes.

- AMP + ATP <-> 2 ADP in the cytosol. Adenylate kinase (EC 2.7.4.3), encoded by Ak1_AT1.
- ATP -> CAMP + Diphosphate in the cytosol. Adenylate cyclase (EC 4.6.1.1), encoded by Adcy8_AT1 or Adcy3_AT1 or Adcy7_AT1 or Adcy5_AT1 or Adcy6_AT2 or Adcy6_AT1 or Adcy4_AT1 or Adcy2_AT1 or Adcy1_AT1 or Adcy9_AT1.
- CAMP + H2O -> AMP + H+ in the cytosol. 3',5'-cyclic-nucleotide phosphodiesterase (EC 3.1.4.17, 3.1.4.53), encoded by Pde8a_AT4 or Pde4D_AT1 or PDE10A [Pde10A] or Pde4A_AT1 or Pde8b_AT1 or Pde3B_AT2 or Pde2A_AT1 or Pde4C_AT1 or Pde8a_AT1 or Pde7A_AT2 or Pde8a_AT3 or Pde8a_AT5 or Pde8a_AT2 or Pde11A_AT1 or Pde1C_AT1 or Pde4B_AT1 or Pde3A_AT1 or Pde7A_AT1 or Pde7B_AT1 or Pde1A_AT2 or Pde1B_AT1 or Pde1A_AT1 or Pde3B_AT1.
- AMP + H2O + H+ -> IMP + Ammonium in the cytosol. Adenosine monophosphate deaminase (EC 3.5.4.17, 3.5.4.6), encoded by AmpD3_AT1.
- H2O + IMP + NAD+ -> H+ + NADH + Xanthosine 5'-phosphate in the cytosol. IMP dehydrogenase (EC 1.1.1.205), encoded by ImpDH2_AT1 or ImpDH1_AT1 or ImpDH1_AT2.
- ATP + L-Glutamine + H2O + Xanthosine 5'-phosphate -> AMP + L-Glutamate + GMP + 2 H+ + Diphosphate in the cytosol. GMP synthase (EC 6.3.5.2), encoded by Gmps_AT1.
- ATP + GMP <-> ADP + GDP in the cytosol. Guanylate kinase (GMP:ATP) (EC 2.7.4.8), encoded by Guk1_AT1.
- GMP + 2 H+ + NADPH -> IMP + NADP+ + Ammonium in the cytosol. GMP reductase (EC 1.7.1.7), encoded by GmpR_AT1.
- GMP + H2O -> Guanosine + Phosphate in the cytosol. 5'-nucleotidase (GMP) (EC 3.1.3.5), encoded by Nt5C2_AT1.
- P1,P4-Bis(5'-adenosyl) tetraphosphate + H2O -> AMP + ATP + 2 H+ in the cytosol. Ap4A hydrolase, asymmetrically (EC 3.6.1.17, 3.6.1.61), encoded by NudT2_AT1 or NudT2_AT2 or NudT2_AT3.
- ATP + CMP <-> ADP + CDP in the cytosol. Cytidylate kinase (CMP) (EC 2.7.4.14, 2.7.4.25), encoded by UmpK_AT1.
- ATP + CDP <-> ADP + CTP in the cytosol. Nucleoside-diphosphate kinase (ATP:CDP) (EC 2.7.4.6), encoded by NME6 [NME6_AT1] or NME3 [NME3_AT1] or NME7 [NME7_AT2] or NME7 [NME7_AT1] or NME12_AT2 or NME12_AT1.
- GTP -> 3',5'-Cyclic GMP + Diphosphate in the cytosol. Guanylate cyclase (EC 4.6.1.1, 4.6.1.2), encoded by Npr2_AT2 or Gucy1A3B3_AT1 or Gucy2F_AT1 or Gucy1A2B2_AT1 or Gucy2D_AT1 or Gucy1A2B3_AT1 or Gucy1A3B2_AT1 or Npr2_AT1 or Gucy2C_AT1 or Npr1_AT1.
- ATP + GDP <-> ADP + GTP in the cytosol. Nucleoside-diphosphate kinase (ATP:GDP) (EC 2.7.4.6), encoded by NME6 [NME6_AT1] or NME3 [NME3_AT1] or NME12_AT2 or NME12_AT1 or NME7 [NME7_AT2] or NME7 [NME7_AT1].
- ATP + UDP <-> ADP + UTP in the cytosol. Nucleoside-diphosphate kinase (ATP:UDP) (EC 2.7.4.6), encoded by NME12_AT2 or NME7 [NME7_AT2] or NME3 [NME3_AT1] or NME6 [NME6_AT1] or NME7 [NME7_AT1] or NME12_AT1.
- AMP + H2O -> Adenosine + Phosphate in the cytosol. 5'-nucleotidase (AMP) (EC 3.1.3.5), encoded by Nt5C2_AT1.
- Adenosine + ATP -> ADP + AMP + H+ in the cytosol. Adenosine kinase (EC 2.7.1.20, 2.7.1.74), encoded by Adk_AT2 or Adk_AT1.
- Adenosine + Phosphate <-> Adenine + Alpha-D-Ribose 1-phosphate in the cytosol. Purine-nucleoside phosphorylase (Adenosine) (EC 2.4.2.1), encoded by Np_AT1.
- ATP + UMP <-> ADP + UDP in the cytosol. UMP kinase (EC 2.7.4.14, 2.7.4.22, 2.7.4.4), encoded by UmpK_AT1.

Genes: Ak1_AT1, Adcy8_AT1, Adcy3_AT1, Adcy7_AT1, Adcy5_AT1, Adcy6_AT2, Adcy6_AT1, Adcy4_AT1, Adcy2_AT1, Adcy1_AT1, Adcy9_AT1, Adk_AT2, Adk_AT1, AmpD3_AT1, NudT2_AT1, NudT2_AT2, NudT2_AT3, UmpK_AT1, Guk1_AT1, GmpR_AT1, Gmps_AT1, Npr2_AT2, Gucy1A3B3_AT1, Gucy2F_AT1, Gucy1A2B2_AT1, Gucy2D_AT1, Gucy1A2B3_AT1, Gucy1A3B2_AT1, Npr2_AT1, Gucy2C_AT1, Npr1_AT1, ImpDH2_AT1, ImpDH1_AT1, ImpDH1_AT2, NME6, NME3, NME12_AT2, NME12_AT1, NME7, Nt5C2_AT1, Pde8a_AT4, Pde4D_AT1, PDE10A, Pde4A_AT1, Pde8b_AT1, Pde3B_AT2, Pde2A_AT1, Pde4C_AT1, Pde8a_AT1, Pde7A_AT2, Pde8a_AT3, Pde8a_AT5, Pde8a_AT2, Pde11A_AT1, Pde1C_AT1, Pde4B_AT1, Pde3A_AT1, Pde7A_AT1, Pde7B_AT1, Pde1A_AT2, Pde1B_AT1, Pde1A_AT1, Pde3B_AT1, Np_AT1